AGORA 1.03 Enterobacter aerogenes KCTC 2190: Inositol phosphate metabolism
Organism: Enterobacter aerogenes KCTC 2190
8 reactions and 6 genes.

1. 2-Inosose dehydratase (2INSD), EC 4.2.1.44
   2-Inosose => D-2,3-Diketo 4-deoxy-epi-inositol + H2O  (cytosol)
   Genes: g.55.peg.1099

2. D-2,3-Diketo 4-deoxy-epi-inositol dehydratase (DKDID), EC 3.7.1
   D-2,3-Diketo 4-deoxy-epi-inositol + H2O => 2-deoxy-5-keto-D-gluconic acid + H+  (cytosol)
   Genes: g.55.peg.1577

3. 5-deoxy-glucuronate isomerase (EC 5.3.1.-) (5DGCLURI)
   5-Deoxy glucuronic acid <=> 2-deoxy-5-keto-D-gluconic acid  (cytosol)
   Genes: g.55.peg.1649

4. 2-Deoxy-5-Keto-D-gluconate kinase (D5KGK), EC 2.7.1.92
   ATP + 2-deoxy-5-keto-D-gluconic acid => ADP + 6-phosphonato-5-dehydro-2-deoxy-D-gluconate(3-) + H+  (cytosol)
   Genes: g.55.peg.1871 and g.55.peg.1649

5. D-2,3-Dikety 4-deoxy-epi-inisitol dehydratase (DKDID2)
   D-2,3-Diketo 4-deoxy-epi-inositol + H2O => 5-Deoxy glucuronic acid + H+  (cytosol)
   Genes: g.55.peg.1577

6. Myo-Inositol 1-Phosphatase (MI1PP), EC 3.1.3.25
   H2O + 1D-myo-inositol 1-phosphate(2-) => myo-inositol + phosphate  (cytosol)
   Genes: g.55.peg.4739 or g.55.peg.779

7. Myo-Inositol 3-Phosphatase (MI3PP), EC 3.1.3.25
   H2O + 1D-myo-inositol 3-phosphate(2-) => myo-inositol + phosphate  (cytosol)
   Genes: g.55.peg.779 or g.55.peg.4739

8. Myo-Inositol 4-Phosphatase (MI4PP), EC 3.1.3.25
   H2O + 1D-myo-inositol 4-phosphate(2-) => myo-inositol + phosphate  (cytosol)
   Genes: g.55.peg.4739 or g.55.peg.779